One subsystem of model_Enovogranatense_root (Grupo-de-Diseno-de-Productos-y-Procesos/GEMs-E.-novogranatense), a genome-scale metabolic model of an organism or community that the file does not name: 3 reactions and 1 gene.
The model file names no subsystems; reactions are grouped by the subsystem or pathway that their identifiers have in BiGG, VMH, KEGG or MetaCyc, so a group may be only a fragment of its pathway.

reaction | equation | compartment | EC | gene rule | PMID
3,4-Dihydroxy-L-phenylalanine:oxygen 4,5-oxidoreductase | O2 + L-Dopa <=> H+ + 4-(L-Alanin-3-yl)-2-hydroxy-cis,cis-muconate 6-semialdehyde | cytosol | 1.13.11.-, 1.13.11.29 | KAJ8748774.1 | -
L-tyrosine decarboxylase | L-Tyrosine + H+ => Tyramine + CO2 | cytosol | 4.1.1.25 | - | -
L-DOPA decarboxylase | L-Dopa + H+ => Dopamine + CO2 | cytosol | 4.1.1.28 | - | -

Subsystem: Tyrosine metabolism